One subsystem of Gut microbiome atlas model msp_0726, a genome-scale metabolic model of Prevotella sp. CAG:755 (metagenomic species pangenome msp_0726): 9 reactions.
The model file names no subsystems; reactions are grouped by the subsystem or pathway that their identifiers have in BiGG, VMH, KEGG or MetaCyc, so a group may be only a fragment of its pathway.

- NADH + H+ + D-Glyceraldehyde -> NAD + Glycerol in the cytosol. Glycerol:NAD+ oxidoreductase (EC 1.1.1.1, 1.1.1.2, 1.1.1.21, 1.1.1.72), no gene assigned.
- ATP + Glycerol -> ADP + Glycerol-3-phosphate in the cytosol. ATP:glycerol 3-phosphotransferase (EC 2.7.1.30), no gene assigned.
- NADPH + H+ + D-Glyceraldehyde -> NADP + Glycerol in the cytosol. Glycerol:NADP+ oxidoreductase (EC 1.1.1.1, 1.1.1.2, 1.1.1.21, 1.1.1.72), no gene assigned.
- H2O + NAD + D-Glyceraldehyde -> NADH + 2 H+ + Glycerate in the cytosol. D-Glyceraldehyde:NAD+ oxidoreductase (EC 1.2.1.3), no gene assigned.
- ATP + 1,2-Diacyl-sn-glycerol -> ADP + 1,2-diacyl-sn-glycerol 3-phosphate in the cytosol. ATP:1,2-diacylglycerol 3-phosphotransferase (EC 2.7.1.107), no gene assigned.
- 1-Acyl-sn-glycerol 3-phosphate + Acyl-CoA -> CoA + 1,2-diacyl-sn-glycerol 3-phosphate in the cytosol. 1-acylglycerol-3-phosphate O-acyltransferase (EC 2.3.1.51), no gene assigned.
- H2O + 1,2-Diacyl-sn-glycerol -> Carboxylic acid + H+ + Glyceride in the cytosol. 1,2-Diacyl-sn-glycerol acylhydrolase (EC 3.1.1.3, 3.1.1.79), no gene assigned.
- UDP-6-sulfoquinovose + 1,2-Diacyl-sn-glycerol <-> UDP + SQDG in the cytosol. UDP-sulfoquinovose:diacylglycerol alpha-D-sulfoquinovosyltransferase (EC 2.4.1.-), no gene assigned.
- H2O + DGDG -> Galactose + MGDG in the cytosol. Digalactosyl-diacylglycerol galactohydrolase (EC 3.2.1.22), no gene assigned.

Subsystem: Glycerolipid metabolism